One subsystem of GCA_040096145.1 (dienerlab/2026_strain_course), a genome-scale metabolic model of an organism or community that the file does not name: 4 reactions and 4 genes.

1. N-Acetyl-D-glucosamine-6-phosphate amidohydrolase, EC 3.5.1.25
   H2O + N-Acetyl-D-glucosamine 6-phosphate => Acetate + D-Glucosamine phosphate  (cytosol)
   Genes: JBBMFH010000005_1_88 or JBBMFH010000007_1_30

2. N-Acetyl-D-galactosamine 6-phosphate amidohydrolase, EC 3.5.1.25
   H2O + N-Acetyl-D-galactosamine 6-phosphate <=> Acetate + D-Galactosamine 6-phosphate  (cytosol)
   Genes: JBBMFH010000005_1_88 or JBBMFH010000007_1_30

3. D-glucosamine-6-phosphate aminohydrolase (ketol isomerizing), EC 3.5.99.6
   H2O + D-Glucosamine phosphate => NH3 + D-fructose-6-phosphate  (cytosol)
   Genes: JBBMFH010000005_1_89 or JBBMFH010000007_1_31

4. D-glucosamine-6-phosphate aminohydrolase (ketol isomerizing), EC 3.5.99.6
   H2O + D-Glucosamine phosphate => NH3 + 6-O-phosphonato-beta-D-fructofuranose  (cytosol)
   Genes: JBBMFH010000005_1_89 or JBBMFH010000007_1_31

Subsystem: N-acetylglucosamine degradation I